Folate biosynthesis in Enterococcus faecalis D32
Subsystem of Path2Models BMID000000142199, a genome-scale metabolic model of Enterococcus faecalis D32. It holds 19 reactions and 9 genes.
The model assigns no subsystems; reactions are grouped by the KEGG pathway of their KEGG reaction, so a group may be only a fragment of its pathway. Arrows are two-way because the pipeline did not curate directions.

- H(+) + NADH(2-) + folate ⇌ dihydrofolate(2-) + NAD(+) in the intracellular. dihydrofolate:NAD+ oxidoreductase (EC 1.5.1.3), encoded by EFD32_1320.
- H(+) + NADH(2-) + dihydrofolate(2-) ⇌ (6S)-5,6,7,8-tetrahydrofolate + NAD(+) in the intracellular. 5,6,7,8-tetrahydrofolate:NAD+ oxidoreductase (EC 1.5.1.3), encoded by EFD32_1320.
- 2 H(+) + 2 NADH(2-) + folate ⇌ (6S)-5,6,7,8-tetrahydrofolate + 2 NAD(+) in the intracellular. 5,6,7,8-tetrahydrofolate:NAD+ oxidoreductase (EC 1.5.1.3), encoded by EFD32_1320.
- H(+) + dihydrofolate(2-) + NADPH ⇌ NADP(+) + (6S)-5,6,7,8-tetrahydrofolate in the intracellular. 5,6,7,8-tetrahydrofolate:NADP+ oxidoreductase (EC 1.5.1.3), encoded by EFD32_1320.
- H(+) + NADPH + folate ⇌ dihydrofolate(2-) + NADP(+) in the intracellular. dihydrofolate:NADP+ oxidoreductase (EC 1.5.1.3), encoded by EFD32_1320.
- H(+) + dihydrofolate(2-) + ADP + phosphate ⇌ ATP + L-glutamate + 7,8-dihydropteroate in the intracellular. 7,8-dihydropteroate:L-glutamate ligase (ADP-forming) (EC 6.3.2.12, 6.3.2.17), encoded by EFD32_2530.
- 2-Amino-4-hydroxy-6-hydroxymethyl-7,8-dihydropteridine diphosphate + 4-aminobenzoate ⇌ diphosphate(3-) + 7,8-dihydropteroate in the intracellular. 2-amino-4-hydroxy-6-hydroxymethyl-7,8-dihydropteridine-diphosphate:4-aminobenzoate 2-amino-4-hydroxydihydropteridine-6-methenyltransferase (EC 2.5.1.15), encoded by EFD32_2813.
- H2O + 7,8-dihydropteroate ⇌ 4-aminobenzoate + 2-amino-6-(hydroxymethyl)-7,8-dihydropteridin-4-ol in the intracellular. 2-amino-4-hydroxy-6-hydroxymethyl-7,8-dihydropteridine:4-aminobenzoate 2-amino-4-hydroxydihydropteridine-6-methenyltransferase (EC 2.5.1.15), encoded by EFD32_2813.
- H(+) + 2-Amino-4-hydroxy-6-hydroxymethyl-7,8-dihydropteridine diphosphate + AMP ⇌ ATP + 2-amino-6-(hydroxymethyl)-7,8-dihydropteridin-4-ol in the intracellular. ATP:2-amino-4-hydroxy-6-hydroxymethyl-7,8-dihydropteridine 6'-pyrophosphotransferase (EC 2.7.6.3), encoded by EFD32_2816.
- 7,8-dihydroneopterin ⇌ glycolaldehyde + 2-amino-6-(hydroxymethyl)-7,8-dihydropteridin-4-ol in the intracellular. 2-amino-4-hydroxy-6-(D-erythro-1,2,3-trihydroxypropyl)-7,8-dihydropteridine glycolaldehyde-lyase (EC 4.1.2.25), encoded by EFD32_2817.
- H2O + GTP ⇌ diphosphate(3-) + cyclic pyranopterin monophosphate hydrate in the intracellular. GTP 8,9-lyase (cyclic pyranopterin monophosphate-forming) (EC 4.1.99.18), encoded by EFD32_1205 or EFD32_1206.
- Tetrahydrofolyl-[Glu](n) + ATP + L-glutamate ⇌ Tetrahydrofolyl-[Glu](n) + ADP + phosphate in the intracellular. Tetrahydrofolyl-[Glu](n):L-glutamate gamma-ligase (ADP-forming) (EC 6.3.2.17), encoded by EFD32_2530.
- ATP + (6S)-5,6,7,8-tetrahydrofolate + L-glutamate ⇌ a tetrahydrofolate-glutamate + ADP + phosphate in the intracellular. Tetrahydrofolate:L-glutamate gamma-ligase (ADP-forming) (EC 6.3.2.17), encoded by EFD32_2530.
- 2 H(+) + 2 NADPH + folate ⇌ 2 NADP(+) + (6S)-5,6,7,8-tetrahydrofolate in the intracellular. 5,6,7,8-tetrahydrofolate:NADP+ oxidoreductase (EC 1.5.1.3), encoded by EFD32_1320.
- H(+) + H2O + 7,8-dihydroneopterin 3'-triphosphate(4-) ⇌ 2,5-Diamino-6-(5'-triphosphoryl-3',4'-trihydroxy-2'-oxopentyl)- amino-4-oxopyrimidine in the intracellular. 2-Amino-4-hydroxy-6-(erythro-1,2,3-trihydroxypropyl) dihydropteridine triphosphate hydrolase (EC 3.5.4.16), encoded by EFD32_2815.
- H(+) + triaminopyrimidine triphosphate ⇌ 2,5-Diamino-6-(5'-triphosphoryl-3',4'-trihydroxy-2'-oxopentyl)- amino-4-oxopyrimidine in the intracellular. 2,5-Diaminopyrimidine nucleoside triphosphate mutase (EC 3.5.4.16), encoded by EFD32_2815.
- H(+) + H2O + GTP ⇌ Formamidopyrimidine nucleoside triphosphate in the intracellular. GTP 8,9-hydrolase (EC 3.5.4.16), encoded by EFD32_2815.
- H2O + Formamidopyrimidine nucleoside triphosphate ⇌ 2 H(+) + formate + triaminopyrimidine triphosphate in the intracellular. formamidopyrimidine nucleoside triphosphate amidohydrolase (EC 3.5.4.16), encoded by EFD32_2815.
- 3 H2O + 7,8-dihydroneopterin 3'-triphosphate(4-) ⇌ 2 H(+) + 3 phosphate + 7,8-dihydroneopterin in the intracellular. 2-Amino-4-hydroxy-6-(erythro-1,2,3-trihydroxypropyl) dihydropteridine triphosphate phosphohydrolase (alkaline optimum) (EC 3.1.3.1), encoded by EFD32_2553.